Metabolic pathways - Pseudomonas asgharzadehiana (part 2 of 10)
KEGG pathway pasg01100
Organism: Pseudomonas asgharzadehiana (Prokaryotes > Bacteria > other Gammaproteobacteria > Pseudomonas)
Derived from the reference map by orthology, which does not show that the pathway is active here.

[De novo purine biosynthesis, PRPP + glutamine => IMP (module M00048, complete in this genome)]
(8) 1-(5-Phospho-D-ribosyl)-5-amino-4-imidazolecarboxylate <=> 1-(5'-Phosphoribosyl)-5-amino-4-(N-succinocarboxamide)-imidazole. ATP + 1-(5-Phospho-D-ribosyl)-5-amino-4-imidazolecarboxylate + L-Aspartate <=> ADP + Orthophosphate + 1-(5'-Phosphoribosyl)-5-amino-4-(N-succinocarboxamide)-imidazole (R04591, EC 6.3.2.6). Catalysed by phosphoribosylaminoimidazole-succinocarboxamide synthase: KSS96_08085.
(9) 1-(5'-Phosphoribosyl)-5-amino-4-(N-succinocarboxamide)-imidazole <=> 1-(5'-Phosphoribosyl)-5-amino-4-imidazolecarboxamide. 1-(5'-Phosphoribosyl)-5-amino-4-(N-succinocarboxamide)-imidazole <=> Fumarate + 1-(5'-Phosphoribosyl)-5-amino-4-imidazolecarboxamide (R04559, EC 4.3.2.2). Catalysed by adenylosuccinate lyase: purB (KSS96_17780).
(10) 1-(5'-Phosphoribosyl)-5-amino-4-imidazolecarboxamide <=> 1-(5'-Phosphoribosyl)-5-formamido-4-imidazolecarboxamide. 10-Formyltetrahydrofolate + 1-(5'-Phosphoribosyl)-5-amino-4-imidazolecarboxamide <=> Tetrahydrofolate + 1-(5'-Phosphoribosyl)-5-formamido-4-imidazolecarboxamide (R04560, EC 2.1.2.3). Catalysed by phosphoribosylaminoimidazolecarboxamide formyltransferase / IMP cyclohydrolase: purH (KSS96_03950).
(11) 1-(5'-Phosphoribosyl)-5-formamido-4-imidazolecarboxamide <=> IMP. IMP + H2O <=> 1-(5'-Phosphoribosyl)-5-formamido-4-imidazolecarboxamide (R01127, EC 3.5.4.10). Catalysed by phosphoribosylaminoimidazolecarboxamide formyltransferase / IMP cyclohydrolase: purH.

[Pentose phosphate pathway (Pentose phosphate cycle) (module M00004, complete in this genome)]
(1) beta-D-Glucose 6-phosphate <=> D-Glucono-1,5-lactone 6-phosphate. beta-D-Glucose 6-phosphate + NADP+ <=> D-Glucono-1,5-lactone 6-phosphate + NADPH + H+ (R02736, EC 1.1.1.363, 1.1.1.49). Catalysed by glucose-6-phosphate 1-dehydrogenase: zwf (KSS96_16220), zwf (KSS96_22420). Alternatively: beta-D-Glucose 6-phosphate + NAD+ <=> D-Glucono-1,5-lactone 6-phosphate + NADH + H+ (R10907, EC 1.1.1.363). Catalysed by glucose-6-phosphate 1-dehydrogenase: zwf.
(2) D-Glucono-1,5-lactone 6-phosphate <=> 6-Phospho-D-gluconate. D-Glucono-1,5-lactone 6-phosphate + H2O <=> 6-Phospho-D-gluconate (R02035, EC 3.1.1.31). Catalysed by 6-phosphogluconolactonase: pgl (KSS96_22415); 6-phosphogluconolactonase: KSS96_13540, KSS96_19570.
(3) 6-Phospho-D-gluconate <=> D-Ribulose 5-phosphate. 6-Phospho-D-gluconate + NADP+ <=> D-Ribulose 5-phosphate + CO2 + NADPH + H+ (R01528, EC 1.1.1.44). Catalysed by 6-phosphogluconate dehydrogenase: gnd (KSS96_16225). Alternatively: 6-Phospho-D-gluconate + NAD+ <=> D-Ribulose 5-phosphate + CO2 + NADH + H+ (R10221, EC 1.1.1.343). Catalysed by 6-phosphogluconate dehydrogenase: gnd.
(4) D-Ribulose 5-phosphate <=> D-Xylulose 5-phosphate (R01529, EC 5.1.3.1). Catalysed by ribulose-phosphate 3-epimerase: rpe (KSS96_26010).
(5) From the product of step 3: D-Ribulose 5-phosphate <=> D-Ribose 5-phosphate. D-Ribose 5-phosphate <=> D-Ribulose 5-phosphate (R01056, EC 5.3.1.6). Catalysed by ribose 5-phosphate isomerase A: rpiA (KSS96_27235); ribose 5-phosphate isomerase B: rpiB (KSS96_13235).
(6) D-Ribose 5-phosphate + D-Xylulose 5-phosphate <=> Sedoheptulose 7-phosphate + D-Glyceraldehyde 3-phosphate. Sedoheptulose 7-phosphate + D-Glyceraldehyde 3-phosphate <=> D-Ribose 5-phosphate + D-Xylulose 5-phosphate (R01641, EC 2.2.1.1). Catalysed by transketolase: tkt (KSS96_13165), KSS96_17275, KSS96_17280, tkt (KSS96_26670).
(7) Sedoheptulose 7-phosphate + D-Glyceraldehyde 3-phosphate <=> D-Erythrose 4-phosphate + D-Fructose 6-phosphate (R08575, EC 2.2.1.2). Catalysed by transaldolase: tal (KSS96_08555), KSS96_10175, tal (KSS96_17315).
(8) D-Erythrose 4-phosphate + D-Xylulose 5-phosphate <=> D-Fructose 6-phosphate + D-Glyceraldehyde 3-phosphate. D-Fructose 6-phosphate + D-Glyceraldehyde 3-phosphate <=> D-Erythrose 4-phosphate + D-Xylulose 5-phosphate (R01067, EC 2.2.1.1). Catalysed by transketolase: tkt, KSS96_17275, KSS96_17280.
(9) D-Fructose 6-phosphate <=> alpha-D-Glucose 6-phosphate. alpha-D-Glucose 6-phosphate <=> D-Fructose 6-phosphate (R13199, EC 5.3.1.9). Catalysed by glucose-6-phosphate isomerase: pgi (KSS96_24300).
(10) alpha-D-Glucose 6-phosphate <=> beta-D-Glucose 6-phosphate (R02739, EC 5.1.3.15, 5.3.1.9). Catalysed by glucose-6-phosphate 1-epimerase: KSS96_00460; glucose-6-phosphate isomerase: pgi.

[Valine/isoleucine biosynthesis, pyruvate => valine / 2-oxobutanoate => isoleucine (module M00019, complete in this genome)]
(1) Pyruvate <=> (S)-2-Acetolactate. (S)-2-Acetolactate + CO2 <=> 2 Pyruvate (R00226, EC 2.2.1.6). Catalysed by acetolactate synthase I/II/III large subunit: KSS96_11625, KSS96_24190; acetolactate synthase I/III small subunit: ilvN (KSS96_24185).
(2) (S)-2-Acetolactate <=> 3-Hydroxy-3-methyl-2-oxobutanoic acid (R05071, EC 1.1.1.86). Catalysed by ketol-acid reductoisomerase: ilvC (KSS96_24180).
(3) 3-Hydroxy-3-methyl-2-oxobutanoic acid => (R)-2,3-Dihydroxy-3-methylbutanoate. (R)-2,3-Dihydroxy-3-methylbutanoate + NADP+ <=> 3-Hydroxy-3-methyl-2-oxobutanoic acid + NADPH + H+ (R04440, EC 1.1.1.86). Catalysed by ketol-acid reductoisomerase: ilvC.
Alternative to steps 2-3: (S)-2-Acetolactate => (R)-2,3-Dihydroxy-3-methylbutanoate. (R)-2,3-Dihydroxy-3-methylbutanoate + NADP+ <=> (S)-2-Acetolactate + NADPH + H+ (R04439, EC 1.1.1.86). Catalysed by ketol-acid reductoisomerase: ilvC.
(4) (R)-2,3-Dihydroxy-3-methylbutanoate <=> 3-Methyl-2-oxobutanoic acid. (R)-2,3-Dihydroxy-3-methylbutanoate <=> 3-Methyl-2-oxobutanoic acid + H2O (R04441, EC 4.2.1.9). Catalysed by dihydroxy-acid dehydratase: ilvD (KSS96_27125).
(5) 3-Methyl-2-oxobutanoic acid <=> L-Valine. L-Valine + 2-Oxoglutarate <=> 3-Methyl-2-oxobutanoic acid + L-Glutamate (R01214, EC 2.6.1.42). Catalysed by branched-chain amino acid aminotransferase: KSS96_18610.
(6) New starting compound: 2-Oxobutanoate <=> (S)-2-Aceto-2-hydroxybutanoate. Pyruvate + 2-Oxobutanoate <=> (S)-2-Aceto-2-hydroxybutanoate + CO2 (R08648, EC 2.2.1.6). Catalysed by acetolactate synthase I/II/III large subunit: KSS96_11625, KSS96_24190; acetolactate synthase I/III small subunit: ilvN.
(7) (S)-2-Aceto-2-hydroxybutanoate <=> (R)-3-Hydroxy-3-methyl-2-oxopentanoate (R05069, EC 1.1.1.86). Catalysed by ketol-acid reductoisomerase: ilvC.
(8) (R)-3-Hydroxy-3-methyl-2-oxopentanoate => (R)-2,3-Dihydroxy-3-methylpentanoate. (R)-2,3-Dihydroxy-3-methylpentanoate + NADP+ <=> (R)-3-Hydroxy-3-methyl-2-oxopentanoate + NADPH + H+ (R05068, EC 1.1.1.86). Catalysed by ketol-acid reductoisomerase: ilvC.
(9) (R)-2,3-Dihydroxy-3-methylpentanoate <=> (S)-3-Methyl-2-oxopentanoic acid. (R)-2,3-Dihydroxy-3-methylpentanoate <=> (S)-3-Methyl-2-oxopentanoic acid + H2O (R05070, EC 4.2.1.9). Catalysed by dihydroxy-acid dehydratase: ilvD.
(10) (S)-3-Methyl-2-oxopentanoic acid <=> L-Isoleucine. L-Isoleucine + 2-Oxoglutarate <=> (S)-3-Methyl-2-oxopentanoic acid + L-Glutamate (R02199, EC 2.6.1.42). Catalysed by branched-chain amino acid aminotransferase: KSS96_18610.

[Heme biosynthesis, plants and bacteria, glutamate => heme (module M00121, complete in this genome)]
(1) L-Glutamate <=> L-Glutamyl-tRNA(Glu). tRNA(Glu) + L-Glutamate + ATP <=> L-Glutamyl-tRNA(Glu) + Diphosphate + AMP (R05578, EC 6.1.1.17). Catalysed by glutamyl-tRNA synthetase: gltX (KSS96_19380).
(2) L-Glutamyl-tRNA(Glu) <=> (S)-4-Amino-5-oxopentanoate. L-Glutamyl-tRNA(Glu) + NADPH + H+ <=> (S)-4-Amino-5-oxopentanoate + tRNA(Glu) + NADP+ (R04109, EC 1.2.1.70). Catalysed by glutamyl-tRNA reductase: hemA (KSS96_04485).
(3) (S)-4-Amino-5-oxopentanoate <=> 5-Aminolevulinate. 5-Aminolevulinate <=> (S)-4-Amino-5-oxopentanoate (R02272, EC 5.4.3.8). Catalysed by glutamate-1-semialdehyde 2,1-aminomutase: KSS96_11220, hemL (KSS96_25165).
(4) 5-Aminolevulinate <=> Porphobilinogen. 2 5-Aminolevulinate <=> Porphobilinogen + 2 H2O (R00036, EC 4.2.1.24). Catalysed by porphobilinogen synthase: hemB (KSS96_10425), hemB (KSS96_27640).
(5) Porphobilinogen <=> Hydroxymethylbilane. 4 Porphobilinogen + H2O <=> Hydroxymethylbilane + 4 Ammonia (R00084, EC 2.5.1.61). Catalysed by hydroxymethylbilane synthase: hemC (KSS96_27750).
(6) Hydroxymethylbilane <=> Uroporphyrinogen III. Hydroxymethylbilane <=> Uroporphyrinogen III + H2O (R03165, EC 4.2.1.75). Catalysed by uroporphyrinogen-III synthase: KSS96_27745.
(7) Uroporphyrinogen III <=> Coproporphyrinogen III. Uroporphyrinogen III <=> Coproporphyrinogen III + 4 CO2 (R03197, EC 4.1.1.37). Catalysed by uroporphyrinogen decarboxylase: hemE (KSS96_03035).
(8) Coproporphyrinogen III <=> Protoporphyrinogen IX. Coproporphyrinogen III + Oxygen <=> Protoporphyrinogen IX + 2 CO2 + 2 H2O (R03220, EC 1.3.3.3). Catalysed by coproporphyrinogen III oxidase: hemF (KSS96_00995). Alternatively: Coproporphyrinogen III + 2 S-Adenosyl-L-methionine <=> Protoporphyrinogen IX + 2 CO2 + 2 L-Methionine + 2 5'-Deoxyadenosine (R06895, EC 1.3.98.3). Catalysed by oxygen-independent coproporphyrinogen III oxidase: KSS96_17075, hemN (KSS96_21130).
(9) Protoporphyrinogen IX <=> Protoporphyrin. Protoporphyrinogen IX + 3 Acceptor <=> Protoporphyrin + 3 Reduced acceptor (R12605, EC 1.3.99.-). Catalysed by protoporphyrinogen IX oxidase: hemJ (KSS96_25940).
(10) Protoporphyrin <=> Heme. Protoporphyrin + Fe2+ <=> Heme + 2 H+ (R00310, EC 4.98.1.1). Catalysed by protoporphyrin/coproporphyrin ferrochelatase: hemH (KSS96_04580).

[Lysine biosynthesis, succinyl-DAP pathway, aspartate => lysine (module M00016, complete in this genome)]
(1) L-Aspartate <=> 4-Phospho-L-aspartate. ATP + L-Aspartate <=> ADP + 4-Phospho-L-aspartate (R00480, EC 2.7.2.4). Catalysed by aspartate kinase: KSS96_22000.
(2) 4-Phospho-L-aspartate <=> L-Aspartate 4-semialdehyde. L-Aspartate 4-semialdehyde + Orthophosphate + NADP+ <=> 4-Phospho-L-aspartate + NADPH + H+ (R02291, EC 1.2.1.11). Catalysed by aspartate-semialdehyde dehydrogenase: asd (KSS96_19295).
(3) L-Aspartate 4-semialdehyde <=> (2S,4S)-4-Hydroxy-2,3,4,5-tetrahydrodipicolinate. L-Aspartate 4-semialdehyde + Pyruvate <=> (2S,4S)-4-Hydroxy-2,3,4,5-tetrahydrodipicolinate + H2O (R10147, EC 4.3.3.7). Catalysed by 4-hydroxy-tetrahydrodipicolinate synthase: KSS96_07810, dapA (KSS96_08070), KSS96_14565, dapA (KSS96_15850).
(4) (2S,4S)-4-Hydroxy-2,3,4,5-tetrahydrodipicolinate <=> 2,3,4,5-Tetrahydrodipicolinate. 2,3,4,5-Tetrahydrodipicolinate + NAD+ + H2O <=> (2S,4S)-4-Hydroxy-2,3,4,5-tetrahydrodipicolinate + NADH + H+ (R04198, EC 1.17.1.8). Catalysed by 4-hydroxy-tetrahydrodipicolinate reductase: dapB (KSS96_24430). Alternatively: 2,3,4,5-Tetrahydrodipicolinate + NADP+ + H2O <=> (2S,4S)-4-Hydroxy-2,3,4,5-tetrahydrodipicolinate + NADPH + H+ (R04199, EC 1.17.1.8). Catalysed by 4-hydroxy-tetrahydrodipicolinate reductase: dapB.
(5) 2,3,4,5-Tetrahydrodipicolinate <=> N-Succinyl-2-L-amino-6-oxoheptanedioate. Succinyl-CoA + 2,3,4,5-Tetrahydrodipicolinate + H2O <=> CoA + N-Succinyl-2-L-amino-6-oxoheptanedioate (R04365, EC 2.3.1.117). Catalysed by 2,3,4,5-tetrahydropyridine-2,6-dicarboxylate N-succinyltransferase: dapD (KSS96_07125).
(6) N-Succinyl-2-L-amino-6-oxoheptanedioate <=> N-Succinyl-LL-2,6-diaminoheptanedioate. N-Succinyl-LL-2,6-diaminoheptanedioate + 2-Oxoglutarate <=> N-Succinyl-2-L-amino-6-oxoheptanedioate + L-Glutamate (R04475, EC 2.6.1.17). Catalysed by acetylornithine/N-succinyldiaminopimelate aminotransferase: KSS96_08635, KSS96_26220; N-succinyldiaminopimelate aminotransferase: dapC (KSS96_07145).
(7) N-Succinyl-LL-2,6-diaminoheptanedioate <=> LL-2,6-Diaminoheptanedioate. N-Succinyl-LL-2,6-diaminoheptanedioate + H2O <=> Succinate + LL-2,6-Diaminoheptanedioate (R02734, EC 3.5.1.18). Catalysed by succinyl-diaminopimelate desuccinylase: dapE (KSS96_07100).
(8) LL-2,6-Diaminoheptanedioate <=> meso-2,6-Diaminoheptanedioate (R02735, EC 5.1.1.7). Catalysed by diaminopimelate epimerase: KSS96_10245, dapF (KSS96_17145), dapF (KSS96_27810).
(9) meso-2,6-Diaminoheptanedioate <=> L-Lysine. meso-2,6-Diaminoheptanedioate <=> L-Lysine + CO2 (R00451, EC 4.1.1.20). Catalysed by diaminopimelate decarboxylase: lysA (KSS96_27805).

[Methionine biosynthesis, aspartate => homoserine => methionine (module M00017, complete in this genome)]
(1) L-Aspartate <=> 4-Phospho-L-aspartate. Reaction R00480 (KSS96_22000), as in step 1 of module M00016.
(2) 4-Phospho-L-aspartate <=> L-Aspartate 4-semialdehyde. Reaction R02291 (asd), as in step 2 of module M00016.
(3) L-Aspartate 4-semialdehyde <=> L-Homoserine. L-Homoserine + NAD+ <=> L-Aspartate 4-semialdehyde + NADH + H+ (R01773, EC 1.1.1.3). Catalysed by homoserine dehydrogenase: KSS96_12100, KSS96_14585, KSS96_23265. Alternatively: L-Homoserine + NADP+ <=> L-Aspartate 4-semialdehyde + NADPH + H+ (R01775, EC 1.1.1.3). Catalysed by homoserine dehydrogenase: KSS96_12100, KSS96_14585, KSS96_23265.
(4) L-Homoserine <=> O-Succinyl-L-homoserine. Succinyl-CoA + L-Homoserine <=> CoA + O-Succinyl-L-homoserine (R01777, EC 2.3.1.46). Catalysed by homoserine O-acetyltransferase/O-succinyltransferase: KSS96_26970.
(5) O-Succinyl-L-homoserine <=> L-Cystathionine. O-Succinyl-L-homoserine + L-Cysteine <=> L-Cystathionine + Succinate (R03260, EC 2.5.1.48). Catalysed by cystathionine gamma-synthase: KSS96_12125.
(6) From the product of step 3: L-Homoserine <=> O-Phospho-L-homoserine. ATP + L-Homoserine <=> ADP + O-Phospho-L-homoserine (R01771, EC 2.7.1.39). Catalysed by phosphoserine / homoserine phosphotransferase: thrH (KSS96_21470); homoserine kinase type II: KSS96_01255.
(7) O-Phospho-L-homoserine <=> L-Cystathionine. Reaction R13363. No gene is listed for this step.
(8) L-Cystathionine <=> L-Homocysteine. L-Cystathionine + H2O <=> L-Homocysteine + Ammonia + Pyruvate (R01286, EC 4.4.1.13). Catalysed by cysteine-S-conjugate beta-lyase: KSS96_14060.
(9) L-Homocysteine <=> L-Methionine. 5-Methyltetrahydrofolate + L-Homocysteine <=> Tetrahydrofolate + L-Methionine (R00946, EC 2.1.1.13). Catalysed by 5-methyltetrahydrofolate--homocysteine methyltransferase: metH (KSS96_16355). Alternatively: 5-Methyltetrahydropteroyltri-L-glutamate + L-Homocysteine <=> Tetrahydropteroyltri-L-glutamate + L-Methionine (R04405, EC 2.1.1.14). Catalysed by 5-methyltetrahydropteroyltriglutamate--homocysteine methyltransferase: metE (KSS96_17200).

[Cobalamin biosynthesis, cobyrinate a,c-diamide => cobalamin (module M00122, complete in this genome)]
(1) Cob(II)yrinate a,c diamide <=> Adenosyl cobyrinate a,c diamide. 2 ATP + 2 Cob(II)yrinate a,c diamide + [Reduced NADPH---hemoprotein reductase] <=> 2 Triphosphate + 2 Adenosyl cobyrinate a,c diamide + [Oxidized NADPH---hemoprotein reductase] (R12184, EC 2.5.1.17). Catalysed by cob(I)alamin adenosyltransferase: KSS96_22895; cob(I)alamin adenosyltransferase: cobO (KSS96_20765).
(2) Adenosyl cobyrinate a,c diamide <=> Adenosyl cobyrinate hexaamide. Adenosyl cobyrinate a,c diamide + 4 L-Glutamine + 4 ATP + 4 H2O <=> Adenosyl cobyrinate hexaamide + 4 L-Glutamate + 4 Orthophosphate + 4 ADP (R05225, EC 6.3.5.10). Catalysed by adenosylcobyric acid synthase: KSS96_20740.
(3) Adenosyl cobyrinate hexaamide <=> Adenosyl cobinamide. ATP + Adenosyl cobyrinate hexaamide + (R)-1-Aminopropan-2-ol <=> ADP + Orthophosphate + Adenosyl cobinamide (R07302, EC 6.3.1.10). Catalysed by cobalamin biosynthesis protein CobC: cobD (KSS96_20745); adenosylcobinamide-phosphate synthase: cbiB (KSS96_20750).
(4) Adenosyl cobinamide <=> Adenosyl cobinamide phosphate. Adenosyl cobinamide + ATP <=> Adenosyl cobinamide phosphate + ADP (R05221, EC 2.7.1.156). Catalysed by adenosylcobinamide kinase / adenosylcobinamide-phosphate guanylyltransferase: cobU (KSS96_20735). Alternatively: Adenosyl cobinamide + GTP <=> Adenosyl cobinamide phosphate + GDP (R06558, EC 2.7.1.156). Catalysed by adenosylcobinamide kinase / adenosylcobinamide-phosphate guanylyltransferase: cobU.
Alternative to steps 3-4: Adenosyl cobyrinate hexaamide <=> Adenosyl cobinamide phosphate. Adenosyl cobyrinate hexaamide + D-1-Aminopropan-2-ol O-phosphate + ATP <=> Adenosyl cobinamide phosphate + ADP + Orthophosphate (R06529, EC 6.3.1.10). Catalysed by cobalamin biosynthesis protein CobC: cobD; adenosylcobinamide-phosphate synthase: cbiB.
(5) Adenosyl cobinamide phosphate <=> Adenosine-GDP-cobinamide. Adenosyl cobinamide phosphate + GTP <=> Adenosine-GDP-cobinamide + Diphosphate (R05222, EC 2.7.7.62). Catalysed by adenosylcobinamide kinase / adenosylcobinamide-phosphate guanylyltransferase: cobU.
(6) New starting compound: Dimethylbenzimidazole <=> N1-(5-Phospho-alpha-D-ribosyl)-5,6-dimethylbenzimidazole. Nicotinate D-ribonucleotide + Dimethylbenzimidazole <=> Nicotinate + N1-(5-Phospho-alpha-D-ribosyl)-5,6-dimethylbenzimidazole + H+ (R04148, EC 2.4.2.21). Catalysed by nicotinate-nucleotide--dimethylbenzimidazole phosphoribosyltransferase: cobT (KSS96_20730).
(7) N1-(5-Phospho-alpha-D-ribosyl)-5,6-dimethylbenzimidazole <=> alpha-Ribazole. N1-(5-Phospho-alpha-D-ribosyl)-5,6-dimethylbenzimidazole + H2O <=> alpha-Ribazole + Orthophosphate (R04594, EC 3.1.3.73). Catalysed by alpha-ribazole phosphatase: KSS96_20725.
(8) Adenosine-GDP-cobinamide + alpha-Ribazole <=> Cobamide coenzyme. Cobamide coenzyme + GMP <=> Adenosine-GDP-cobinamide + alpha-Ribazole (R05223, EC 2.7.8.26). Catalysed by adenosylcobinamide-GDP ribazoletransferase: KSS96_20720.

[Riboflavin biosynthesis, plants and bacteria, GTP => riboflavin/FMN/FAD (module M00125, complete in this genome)]
(1) GTP <=> 2,5-Diamino-6-(5-phospho-D-ribosylamino)pyrimidin-4(3H)-one. GTP + 4 H2O <=> Formate + 2,5-Diamino-6-(5-phospho-D-ribosylamino)pyrimidin-4(3H)-one + 2 Orthophosphate (R00425, EC 3.5.4.25). Catalysed by GTP cyclohydrolase II: ribA (KSS96_25480); 3,4-dihydroxy 2-butanone 4-phosphate synthase / GTP cyclohydrolase II: KSS96_09825, KSS96_25505.
(2) 2,5-Diamino-6-(5-phospho-D-ribosylamino)pyrimidin-4(3H)-one <=> 5-Amino-6-(5'-phosphoribosylamino)uracil. 2,5-Diamino-6-(5-phospho-D-ribosylamino)pyrimidin-4(3H)-one + H2O <=> 5-Amino-6-(5'-phosphoribosylamino)uracil + Ammonia (R03459, EC 3.5.4.26). Catalysed by diaminohydroxyphosphoribosylaminopyrimidine deaminase / 5-amino-6-(5-phosphoribosylamino)uracil reductase: ribD (KSS96_25515).
(3) 5-Amino-6-(5'-phosphoribosylamino)uracil <=> 5-Amino-6-(5'-phospho-D-ribitylamino)uracil. 5-Amino-6-(5'-phospho-D-ribitylamino)uracil + NADP+ <=> 5-Amino-6-(5'-phosphoribosylamino)uracil + NADPH + H+ (R03458, EC 1.1.1.193). Catalysed by diaminohydroxyphosphoribosylaminopyrimidine deaminase / 5-amino-6-(5-phosphoribosylamino)uracil reductase: ribD.
(4) 5-Amino-6-(5'-phospho-D-ribitylamino)uracil <=> 5-Amino-6-(1-D-ribitylamino)uracil. 5-Amino-6-(5'-phospho-D-ribitylamino)uracil + H2O <=> 5-Amino-6-(1-D-ribitylamino)uracil + Orthophosphate (R07280, EC 3.1.3.104). Catalysed by FMN hydrolase / 5-amino-6-(5-phospho-D-ribitylamino)uracil phosphatase: KSS96_27825.
(5) New starting compound: D-Ribulose 5-phosphate <=> L-3,4-Dihydroxybutan-2-one 4-phosphate. D-Ribulose 5-phosphate <=> L-3,4-Dihydroxybutan-2-one 4-phosphate + Formate (R07281, EC 4.1.99.12). Catalysed by 3,4-dihydroxy 2-butanone 4-phosphate synthase / GTP cyclohydrolase II: KSS96_09825, KSS96_25505.
(6) 5-Amino-6-(1-D-ribitylamino)uracil + L-3,4-Dihydroxybutan-2-one 4-phosphate <=> 6,7-Dimethyl-8-(D-ribityl)lumazine. 5-Amino-6-(1-D-ribitylamino)uracil + L-3,4-Dihydroxybutan-2-one 4-phosphate <=> 6,7-Dimethyl-8-(D-ribityl)lumazine + 2 H2O + Orthophosphate (R04457, EC 2.5.1.78). Catalysed by 6,7-dimethyl-8-ribityllumazine synthase: KSS96_22015, ribE (KSS96_25500).
(7) 6,7-Dimethyl-8-(D-ribityl)lumazine <=> Riboflavin. 2 6,7-Dimethyl-8-(D-ribityl)lumazine <=> Riboflavin + 5-Amino-6-(1-D-ribitylamino)uracil (R00066, EC 2.5.1.9). Catalysed by riboflavin synthase: KSS96_25510.
(8) Riboflavin <=> FMN. ATP + Riboflavin <=> ADP + FMN (R00549, EC 2.7.1.26). Catalysed by riboflavin kinase / FMN adenylyltransferase: ribF (KSS96_04640).
(9) FMN <=> FAD. ATP + FMN <=> Diphosphate + FAD (R00161, EC 2.7.7.2). Catalysed by riboflavin kinase / FMN adenylyltransferase: ribF.

[Histidine biosynthesis, PRPP => histidine (module M00026, complete in this genome)]
(1) 5-Phospho-alpha-D-ribose 1-diphosphate <=> 1-(5-Phospho-D-ribosyl)-ATP. 1-(5-Phospho-D-ribosyl)-ATP + Diphosphate <=> ATP + 5-Phospho-alpha-D-ribose 1-diphosphate (R01071, EC 2.4.2.17). Catalysed by ATP phosphoribosyltransferase: KSS96_05285; ATP phosphoribosyltransferase regulatory subunit: KSS96_03565.
(2) 1-(5-Phospho-D-ribosyl)-ATP <=> Phosphoribosyl-AMP. 1-(5-Phospho-D-ribosyl)-ATP + H2O <=> Phosphoribosyl-AMP + Diphosphate (R04035, EC 3.6.1.31). Catalysed by phosphoribosyl-ATP pyrophosphohydrolase: KSS96_02845.
(3) Phosphoribosyl-AMP <=> 5-(5-Phospho-D-ribosylaminoformimino)-1-(5-phosphoribosyl)-imidazole-4-carboxamide. Phosphoribosyl-AMP + H2O <=> 5-(5-Phospho-D-ribosylaminoformimino)-1-(5-phosphoribosyl)-imidazole-4-carboxamide (R04037, EC 3.5.4.19). Catalysed by phosphoribosyl-AMP cyclohydrolase: hisI (KSS96_00670), hisI (KSS96_02850).
(4) 5-(5-Phospho-D-ribosylaminoformimino)-1-(5-phosphoribosyl)-imidazole-4-carboxamide <=> N-(5'-Phospho-D-1'-ribulosylformimino)-5-amino-1-(5''-phospho-D-ribosyl)-4-imidazolecarboxamide (R04640, EC 5.3.1.16). Catalysed by phosphoribosylformimino-5-aminoimidazole carboxamide ribotide isomerase: hisA (KSS96_02575).
(5) N-(5'-Phospho-D-1'-ribulosylformimino)-5-amino-1-(5''-phospho-D-ribosyl)-4-imidazolecarboxamide <=> D-erythro-1-(Imidazol-4-yl)glycerol 3-phosphate. N-(5'-Phospho-D-1'-ribulosylformimino)-5-amino-1-(5''-phospho-D-ribosyl)-4-imidazolecarboxamide + L-Glutamine <=> D-erythro-1-(Imidazol-4-yl)glycerol 3-phosphate + 1-(5'-Phosphoribosyl)-5-amino-4-imidazolecarboxamide + L-Glutamate (R04558, EC 4.3.2.10). Catalysed by imidazole glycerol-phosphate synthase subunit HisF: hisF (KSS96_02580); imidazole glycerol-phosphate synthase subunit HisH: hisH (KSS96_02565).
(6) D-erythro-1-(Imidazol-4-yl)glycerol 3-phosphate <=> 3-(Imidazol-4-yl)-2-oxopropyl phosphate. D-erythro-1-(Imidazol-4-yl)glycerol 3-phosphate <=> 3-(Imidazol-4-yl)-2-oxopropyl phosphate + H2O (R03457, EC 4.2.1.19). Catalysed by imidazoleglycerol-phosphate dehydratase: hisB (KSS96_02560).
(7) 3-(Imidazol-4-yl)-2-oxopropyl phosphate <=> L-Histidinol phosphate. L-Histidinol phosphate + 2-Oxoglutarate <=> 3-(Imidazol-4-yl)-2-oxopropyl phosphate + L-Glutamate (R03243, EC 2.6.1.9). Catalysed by histidinol-phosphate aminotransferase: hisC (KSS96_05295), hisC (KSS96_08740), KSS96_23730.
(8) L-Histidinol phosphate <=> L-Histidinol. Reaction R03013. No gene is listed for this step.
(9) L-Histidinol <=> L-Histidinal. L-Histidinol + NAD+ <=> L-Histidinal + NADH + H+ (R03012, EC 1.1.1.23). Catalysed by histidinol dehydrogenase: hisD (KSS96_05290).
(10) L-Histidinal <=> L-Histidine. L-Histidinal + H2O + NAD+ <=> L-Histidine + NADH + H+ (R01163, EC 1.1.1.23). Catalysed by histidinol dehydrogenase: hisD.

[Leucine degradation, leucine => acetoacetate + acetyl-CoA (module M00036, complete in this genome)]
(1) L-Leucine <=> 4-Methyl-2-oxopentanoate. L-Leucine + 2-Oxoglutarate <=> 4-Methyl-2-oxopentanoate + L-Glutamate (R01090, EC 2.6.1.42). Catalysed by branched-chain amino acid aminotransferase: KSS96_18610.
(2) 4-Methyl-2-oxopentanoate + Enzyme N6-(lipoyl)lysine => [Dihydrolipoyllysine-residue (2-methylpropanoyl)transferase] S-(3-methylbutanoyl)dihydrolipoyllysine. 4-Methyl-2-oxopentanoate + Thiamin diphosphate <=> 3-Methyl-1-hydroxybutyl-ThPP + CO2 (R07601, EC 1.2.4.4). Catalysed by 2-oxoisovalerate dehydrogenase E1 component subunit alpha: KSS96_18590; 2-oxoisovalerate dehydrogenase E1 component subunit beta: KSS96_18595. Then: 3-Methyl-1-hydroxybutyl-ThPP + Enzyme N6-(lipoyl)lysine <=> [Dihydrolipoyllysine-residue (2-methylpropanoyl)transferase] S-(3-methylbutanoyl)dihydrolipoyllysine + Thiamin diphosphate (R07602, EC 1.2.4.4). Catalysed by 2-oxoisovalerate dehydrogenase E1 component subunit alpha: KSS96_18590; 2-oxoisovalerate dehydrogenase E1 component subunit beta: KSS96_18595.
(3) [Dihydrolipoyllysine-residue (2-methylpropanoyl)transferase] S-(3-methylbutanoyl)dihydrolipoyllysine <=> 3-Methylbutanoyl-CoA + Enzyme N6-(dihydrolipoyl)lysine. 3-Methylbutanoyl-CoA + Enzyme N6-(dihydrolipoyl)lysine <=> CoA + [Dihydrolipoyllysine-residue (2-methylpropanoyl)transferase] S-(3-methylbutanoyl)dihydrolipoyllysine (R04097, EC 2.3.1.168). Catalysed by 2-oxoisovalerate dehydrogenase E2 component (dihydrolipoyl transacylase): KSS96_18600.
(4) Enzyme N6-(dihydrolipoyl)lysine <=> Enzyme N6-(lipoyl)lysine. Reaction R07618 (lpdA), as in step 6 of module M00009.
(5) From the product of step 3: 3-Methylbutanoyl-CoA <=> 3-Methylcrotonyl-CoA. 3-Methylbutanoyl-CoA + FAD <=> 3-Methylcrotonyl-CoA + FADH2 (R04095, EC 1.3.8.4, 1.3.8.7). Catalysed by acyl-CoA dehydrogenase: KSS96_18110; isovaleryl-CoA dehydrogenase: KSS96_18140.
(6) 3-Methylcrotonyl-CoA <=> 3-Methylglutaconyl-CoA. ATP + 3-Methylcrotonyl-CoA + HCO3- <=> ADP + Orthophosphate + 3-Methylglutaconyl-CoA (R04138, EC 6.4.1.4). Catalysed by 3-methylcrotonyl-CoA carboxylase alpha subunit: KSS96_18155; 3-methylcrotonyl-CoA carboxylase beta subunit: KSS96_18145.
(7) 3-Methylglutaconyl-CoA <=> (S)-3-Hydroxy-3-methylglutaryl-CoA. (S)-3-Hydroxy-3-methylglutaryl-CoA <=> 3-Methylglutaconyl-CoA + H2O (R02085, EC 4.2.1.18). Catalysed by methylglutaconyl-CoA hydratase: KSS96_18150.
(8) (S)-3-Hydroxy-3-methylglutaryl-CoA <=> Acetoacetate. (S)-3-Hydroxy-3-methylglutaryl-CoA <=> Acetyl-CoA + Acetoacetate (R01360, EC 4.1.3.4). Catalysed by hydroxymethylglutaryl-CoA lyase: KSS96_07850, KSS96_18125.

[Ubiquinone biosynthesis, prokaryotes, chorismate (+ polyprenyl-PP) => ubiquinol (module M00117, complete in this genome)]
(1) Chorismate <=> 4-Hydroxybenzoate. 4-Hydroxybenzoate + Pyruvate <=> Chorismate (R01302, EC 4.1.3.40). Catalysed by chorismate lyase: KSS96_00375.
(2) 4-Hydroxybenzoate + all-trans-Polyprenyl diphosphate <=> 4-Hydroxy-3-polyprenylbenzoate. all-trans-Polyprenyl diphosphate + 4-Hydroxybenzoate <=> 4-Hydroxy-3-polyprenylbenzoate + Diphosphate (R05000, EC 2.5.1.39). Catalysed by 4-hydroxybenzoate polyprenyltransferase: ubiA (KSS96_00380).
(3) 4-Hydroxy-3-polyprenylbenzoate <=> 2-Polyprenylphenol. 2-Polyprenylphenol + CO2 <=> 4-Hydroxy-3-polyprenylbenzoate (R04985, EC 4.1.1.98). Catalysed by 4-hydroxy-3-polyprenylbenzoate decarboxylase: ubiD (KSS96_27570); flavin prenyltransferase: ubiX (KSS96_25350).
(4) 2-Polyprenylphenol <=> 2-Polyprenyl-6-hydroxyphenol. 2-Polyprenylphenol + NADPH + H+ + Oxygen <=> 2-Polyprenyl-6-hydroxyphenol + NADP+ + H2O (R08768, EC 1.14.13.240). Catalysed by 2-polyprenylphenol 6-hydroxylase: KSS96_27465.
(5) 2-Polyprenyl-6-hydroxyphenol <=> 2-Polyprenyl-6-methoxyphenol. 2-Polyprenyl-6-hydroxyphenol + S-Adenosyl-L-methionine <=> 2-Polyprenyl-6-methoxyphenol + S-Adenosyl-L-homocysteine (R08769, EC 2.1.1.222). Catalysed by 2-polyprenyl-6-hydroxyphenyl methylase / 3-demethylubiquinone-9 3-methyltransferase: KSS96_08710.
(6) 2-Polyprenyl-6-methoxyphenol <=> 2-Methoxy-6-all-trans-polyprenyl-1,4-benzoquinol. 2-Polyprenyl-6-methoxyphenol + Oxygen <=> 2-Methoxy-6-all-trans-polyprenyl-1,4-benzoquinol + H2O (R12658, EC 1.14.13.-). Catalysed by 2-octaprenyl-6-methoxyphenol hydroxylase: ubiH (KSS96_27475).
(7) 2-Methoxy-6-all-trans-polyprenyl-1,4-benzoquinol <=> 5-Methoxy-2-methyl-3-(all-trans-polyprenyl)benzene-1,4-diol. S-Adenosyl-L-methionine + 2-Methoxy-6-all-trans-polyprenyl-1,4-benzoquinol <=> S-Adenosyl-L-homocysteine + 5-Methoxy-2-methyl-3-(all-trans-polyprenyl)benzene-1,4-diol (R09737, EC 2.1.1.201). Catalysed by demethylmenaquinone methyltransferase / 2-methoxy-6-polyprenyl-1,4-benzoquinol methylase: ubiE (KSS96_02865).
(8) 5-Methoxy-2-methyl-3-(all-trans-polyprenyl)benzene-1,4-diol <=> 3-Demethylubiquinol. 5-Methoxy-2-methyl-3-(all-trans-polyprenyl)benzene-1,4-diol + Reduced acceptor + Oxygen <=> 3-Demethylubiquinol + Acceptor + H2O (R12067, EC 1.14.99.60). Catalysed by 3-demethoxyubiquinol 3-hydroxylase: coq7 (KSS96_25965).
(9) 3-Demethylubiquinol <=> Ubiquinol. S-Adenosyl-L-methionine + 3-Demethylubiquinol <=> S-Adenosyl-L-homocysteine + Ubiquinol (R12657, EC 2.1.1.64). Catalysed by 2-polyprenyl-6-hydroxyphenyl methylase / 3-demethylubiquinone-9 3-methyltransferase: KSS96_08710.

[Lysine degradation, bacteria, L-lysine => glutarate => succinate/acetyl-CoA (module M00957, complete in this genome)]
(1) L-Lysine <=> 5-Aminopentanamide. L-Lysine + Oxygen <=> 5-Aminopentanamide + CO2 + H2O (R00449, EC 1.13.12.2). Catalysed by lysine 2-monooxygenase: KSS96_26175.
(2) 5-Aminopentanamide <=> 5-Aminopentanoate. 5-Aminopentanamide + H2O <=> 5-Aminopentanoate + Ammonia (R02273, EC 3.5.1.30). Catalysed by 5-aminopentanamidase: KSS96_26180.
(3) 5-Aminopentanoate <=> 5-Oxopentanoate. 5-Aminopentanoate + 2-Oxoglutarate <=> 5-Oxopentanoate + L-Glutamate (R02274, EC 2.6.1.48). Catalysed by 4-aminobutyrate aminotransferase / (S)-3-amino-2-methylpropionate transaminase / 5-aminovalerate transaminase: KSS96_06305; 5-aminovalerate/4-aminobutyrate aminotransferase: gabT (KSS96_01760).
(4) 5-Oxopentanoate <=> Glutarate. 5-Oxopentanoate + NAD+ + H2O <=> Glutarate + NADH + H+ (R02401, EC 1.2.1.20). Catalysed by succinate-semialdehyde dehydrogenase / glutarate-semialdehyde dehydrogenase: gabD (KSS96_01755).
(5) Glutarate + 2-Oxoglutarate <=> (S)-2-Hydroxyglutarate + Succinate. Reaction R12216. No gene is listed for this step.
(6) (S)-2-Hydroxyglutarate <=> 2-Oxoglutarate. Reaction R12217. No gene is listed for this step.
(7) From the product of step 4: Glutarate <=> Glutaryl-CoA. Glutarate + Succinyl-CoA <=> Glutaryl-CoA + Succinate (R13035, EC 2.8.3.-). Catalysed by glutaryl-CoA transferase: KSS96_01435.
(8) Glutaryl-CoA <=> Crotonoyl-CoA. Glutaryl-CoA + Electron-transferring flavoprotein <=> Crotonoyl-CoA + Reduced electron-transferring flavoprotein + CO2 (R02488, EC 1.3.8.6). Catalysed by glutaryl-CoA dehydrogenase: KSS96_01430.
(9) Crotonoyl-CoA <=> (S)-3-Hydroxybutanoyl-CoA. Reaction R03026 (KSS96_11070, KSS96_15185, KSS96_21540, fadB), as in step 26 of module M00087.
